Organism: Saccharomyces cerevisiae
Category: Metabolic

Summary:
The biosynthesis of cardiolipin (CL) begins in the endoplasmic reticulum. Glycerone phosphate interacts with an NADPH resulting in the release of NADP and glycerol 3-phosphate. Glycerol 3-phosphate reacts with glycerol-3-phosphate O-acyltransferase resulting in the release of 1-acyl-sn-glycerol 3-phosphate (lysophosphatidic acid or LysoPA). The resulting compound reacts with an acyl-CoA via lysophosphatidate acyltransferase, resulting in the release of a phosphatidic acid (PA or 1,2-diacyl-sn-glycerol 3-phosphate). Phosphatidic acid is transported to the mitochondrial outer membrane. Once in, it gets transported into the mitochondrial inner membrane. The phosphatidic acid reacts with cytidine triphosphate through a phosphatidate cytidyltransferase resulting in the release of a CDP-diacylglycerol (CDP-DG). The resulting compound reacts with a glycerol 3-phosphate through a CDP-diacylglycerol-glycerol-3-phosphate 3-phosphatidyltransferase resulting in the release of cytidine monophosphate and phosphatidylglycerophosphate (PGP). PGP reacts with phosphatidylglycerophosphatase GEP4 resulting in the release of phosphatidylglycerol (PG). PG reacts with a CDP-DG through a cardiolipin synthase resulting in the release of CL and cytidine monophosphate. Cardiolipin remodelling begins with the removal of an acyl chain to form 1-monolysocardiolipin (1-MLCL) via the lipase Cld1p. This is followed by the enzyme Taz1p transferring an acyl chain from a phospholipid (e.g. phosphatidylcholine) to reform cardiolipin.

Proteins:
Glycerol-3-phosphate O-acyltransferase 2 (GPT2, P36148); Glycerol-3-phosphate O-acyltransferase 1 (SCT1, P32784); acyl-CoA:lyso-phospholipid acyltransferase (ALE1, Q08548); Probable 1-acyl-sn-glycerol-3-phosphate acyltransferase (SLC1, P33333); Lipase 4 (TGL4, P36165); Lysophosphatidic acid:oleoyl-CoA acyltransferase 1 (LOA1, Q06508); Lipase 5 (TGL5, Q12043); CDP-diacylglycerol--glycerol-3-phosphate 3-phosphatidyltransferase (PGS1, P25578); Phosphatidate cytidylyltransferase, mitochondrial (TAM41, P53230); Phosphatidylglycerophosphatase GEP4, mitochondrial (GEP4, P38812); Protein UPS1, mitochondrial (UPS1, Q05776); Mitochondrial distribution and morphology protein 34 (MDM34, P53083); Phosphatidate cytidylyltransferase (CDS1, P38221); Mitochondrial distribution and morphology protein 35 (MDM35, O60200); Maintenance of mitochondrial morphology protein 1 (MMM1, P41800); Mitochondrial distribution and morphology protein 10 (MDM10, P18409); Mitochondrial distribution and morphology protein 12 (MDM12, Q92328); Cardiolipin synthase (CMP-forming) (CRD1, Q07560); lipase Cldp1 (CENPK1137D_3078, N1P9W4); transacylase Taz1p (CENPK1137D_1833, N1NWI7)

Metabolites:
(2E)-Hexadecenoyl-CoA; 1-MLCL(0:0/12:0/12:0/14:0); 1-palmitoylglycerol 3-phosphate; 2-MLCL(12:0/12:0/14:0/0:0); CDP-DG(12:0/12:0); CDP-DG(14:0/24:1(9Z)); CL(12:0/12:0/14:0/24:1(9Z)); Coenzyme A; Cytidine monophosphate; Cytidine triphosphate; Glycerol 3-phosphate; Glycerone phosphate; Hydrogen Ion; NADP; NADPH; PA(12:0/12:0); PG(12:0/12:0); PGP(12:0/12:0); Palmityl-CoA; Phosphate; Pyrophosphate; Water

Reactions and transport:
1. Hydrogen Ion + Glycerone phosphate + NADPH => NADP + Glycerol 3-phosphate
2. (2E)-Hexadecenoyl-CoA + Glycerol 3-phosphate => Coenzyme A + 1-palmitoylglycerol 3-phosphate; catalyst: Glycerol-3-phosphate O-acyltransferase (GPT2, SCT1)
3. Palmityl-CoA + 1-palmitoylglycerol 3-phosphate => Coenzyme A + PA(12:0/12:0); catalyst: oleoyl-CoA: lysophosphatidate acyltransferase (LOA1, ALE1, TGL4, SLC1, TGL5)
4. Transport: PA(12:0/12:0) [Endoplasmic Reticulum] => PA(12:0/12:0) [Mitochondrial Outer Membrane]; transporter: ERMES COMPLEX (MMM1, MDM12, MDM10, MDM34)
5. Transport: PA(12:0/12:0) [Mitochondrial Outer Membrane] => PA(12:0/12:0) [Inner Membrane]; transporter: Ups1/Mdm35p heterodimer (UPS1, MDM35)
6. Cytidine triphosphate + Hydrogen Ion + PA(12:0/12:0) => CDP-DG(12:0/12:0) + Pyrophosphate; catalyst: Phosphatidate cytidylyltransferase (CDS1, TAM41); EC 2.7.7.41
7. CDP-DG(12:0/12:0) + Glycerol 3-phosphate => Cytidine monophosphate + PGP(12:0/12:0) + Hydrogen Ion; catalyst: CDP-diacylglycerol--glycerol-3-phosphate 3-phosphatidyltransferase (PGS1); EC 2.7.8.5
8. Water + PGP(12:0/12:0) => PG(12:0/12:0) + Phosphate; catalyst: Phosphatidylglycerophosphatase GEP4, mitochondrial (GEP4); EC 3.1.3.27
9. PG(12:0/12:0) + CDP-DG(14:0/24:1(9Z)) => Cytidine monophosphate + Hydrogen Ion + CL(12:0/12:0/14:0/24:1(9Z)); catalyst: Cardiolipin synthase (CMP-forming) (CRD1); EC 2.7.8.41
10. CL(12:0/12:0/14:0/24:1(9Z)) => CL(12:0/12:0/14:0/24:1(9Z)) (the change is not specified)
11. CL(12:0/12:0/14:0/24:1(9Z)) => 1-MLCL(0:0/12:0/12:0/14:0); catalyst: lipase Cldp1 (CENPK1137D_3078)
12. 1-MLCL(0:0/12:0/12:0/14:0) => 2-MLCL(12:0/12:0/14:0/0:0)
13. 2-MLCL(12:0/12:0/14:0/0:0) => 2-MLCL(12:0/12:0/14:0/0:0) (the change is not specified)
14. 2-MLCL(12:0/12:0/14:0/0:0) => CL(12:0/12:0/14:0/24:1(9Z)); catalyst: transacylase Taz1p (CENPK1137D_1833)

Pathway: Cardiolipin Biosynthesis CL(12:0/12:0/14:0/24:1(9Z)) (SMP0005094, PW005892)